Metabolic pathways - Solanum dulcamara (climbing nightshade) (part 5 of 13)
KEGG pathway sdul01100
Organism: Solanum dulcamara (climbing nightshade) (Eukaryotes > Plants > Eudicots > Nightshade family)
Projected from a reference pathway through KEGG orthologs, so not all of it need apply to this organism.

## Fatty acid biosynthesis, initiation (module M00082, complete in this genome)
1. Acetyl-CoA <=> Malonyl-CoA. ATP + Acetyl-CoA + HCO3- <=> ADP + Orthophosphate + Malonyl-CoA (R00742, EC 6.4.1.2). Catalysed by acetyl-CoA carboxylase, biotin carboxylase subunit: 129887964, 129887965; acetyl-CoA carboxylase carboxyl transferase subunit alpha: 129882350, 129886579; acetyl-CoA carboxylase carboxyl transferase subunit beta: accD (33910560); acetyl-CoA carboxylase biotin carboxyl carrier protein: 129881163, 129901179; acetyl-CoA carboxylase / biotin carboxylase 1: 129880177.
2. Malonyl-CoA <=> Malonyl-[acyl-carrier protein]. Malonyl-CoA + Acyl-carrier protein <=> CoA + Malonyl-[acyl-carrier protein] (R01626, EC 2.3.1.39). Catalysed by [acyl-carrier-protein] S-malonyltransferase: 129887729.
3. From the substrate of step 1: Acetyl-CoA <=> Acetyl-[acyl-carrier protein]. Reaction R01624. No gene is listed for this step.
4. Acetyl-[acyl-carrier protein] + Malonyl-[acyl-carrier protein] <=> Acetoacetyl-[acp]. Reaction R04355 (129873935, 129888613, 129889015, 129892024, 129892629, 129894168), as in step 1 of module M00083.
* Alternative to steps 3-4: Acetyl-CoA + Malonyl-[acyl-carrier protein] <=> Acetoacetyl-[acp]. Acetyl-CoA + Malonyl-[acyl-carrier protein] <=> Acetoacetyl-[acp] + CoA + CO2 (R10707, EC 2.3.1.180). Catalysed by 3-oxoacyl-[acyl-carrier-protein] synthase III: 129890373, 129893904.

## Triacylglycerol biosynthesis (module M00089, complete in this genome)
1. sn-Glycerol 3-phosphate <=> 1-Acyl-sn-glycerol 3-phosphate. sn-Glycerol 3-phosphate + Acyl-CoA <=> 1-Acyl-sn-glycerol 3-phosphate + CoA (R00851, EC 2.3.1.15). Catalysed by glycerol-3-phosphate O-acyltransferase: 129889639; glycerol-3-phosphate O-acyltransferase 3/4: 129885264, 129890166; glycerol-3-phosphate acyltransferase: 129870660, 129877948, 129882370, 129886560, 129893371.
2. 1-Acyl-sn-glycerol 3-phosphate <=> Phosphatidate. Phosphatidate + CoA <=> 1-Acyl-sn-glycerol 3-phosphate + Acyl-CoA (R02241, EC 2.3.1.51). Catalysed by 1-acyl-sn-glycerol-3-phosphate acyltransferase: 129891542; lysocardiolipin and lysophospholipid acyltransferase: 129885469, 129904340; lysophospholipid acyltransferase: 129888689, 129889981; lysophosphatidic acid acyltransferase / lysophosphatidylinositol acyltransferase: 129870492, 129877411, 129889097, 129903017; TAG lipase / steryl ester hydrolase / phospholipase A2 / LPA acyltransferase: 129876528, 129877889.
3. Phosphatidate <=> 1,2-Diacyl-sn-glycerol. Phosphatidate + H2O <=> 1,2-Diacyl-sn-glycerol + Orthophosphate (R02239, EC 3.1.3.4). Catalysed by phosphatidate phosphatase LPIN: 129877766, 129882189, 129902505.
4. 1,2-Diacyl-sn-glycerol <=> Triacylglycerol. Triacylglycerol + CoA <=> 1,2-Diacyl-sn-glycerol + Acyl-CoA (R02251, EC 2.3.1.20). Catalysed by diacylglycerol O-acyltransferase 1: 129870953, 129893389; diacylglycerol O-acyltransferase 2, plant: 129873591; diacylglycerol O-acyltransferase 3, plant: 129883340; diacylglycerol/phytol O-acyltransferase: 129872236, 129886273.

## Lipoic acid biosynthesis, plants and bacteria, octanoyl-ACP => dihydrolipoyl-E2/H (module M00881, complete in this genome)
1. Octanoyl-[acp] <=> [Lipoyl-carrier protein E2]-N6-octanoyl-L-lysine. Octanoyl-[acp] + Lipoyl-carrier protein E2 <=> [Lipoyl-carrier protein E2]-N6-octanoyl-L-lysine + Acyl-carrier protein (R12427, EC 2.3.1.181). Catalysed by lipoyl(octanoyl) transferase: 129902032.
2. [Lipoyl-carrier protein E2]-N6-octanoyl-L-lysine <=> Enzyme N6-(dihydrolipoyl)lysine. [Lipoyl-carrier protein E2]-N6-octanoyl-L-lysine + [Fe-S] cluster scaffold protein carrying a [4Fe-4S]2+ cluster + 2 S-Adenosyl-L-methionine + 2 Reduced [2Fe-2S] ferredoxin + 8 H+ <=> Enzyme N6-(dihydrolipoyl)lysine + [Fe-S] cluster scaffold protein + 2 Hydrogen sulfide + 4 Fe2+ + 2 L-Methionine + 2 5'-Deoxyadenosine + 2 Oxidized [2Fe-2S] ferredoxin (R12423, EC 2.8.1.8). Catalysed by lipoyl synthase: 129883944, 129891958.
3. From the substrate of step 1: Octanoyl-[acp] <=> [Glycine cleavage system H]-N6-octanoyl-L-lysine. Octanoyl-[acp] + Glycine cleavage system H <=> [Glycine cleavage system H]-N6-octanoyl-L-lysine + Acyl-carrier protein (R12428, EC 2.3.1.181). Catalysed by lipoyl(octanoyl) transferase: 129902032; lipoyl(octanoyl) transferase 2: 129879913, 129892817.
4. [Glycine cleavage system H]-N6-octanoyl-L-lysine <=> Dihydrolipoylprotein. [Glycine cleavage system H]-N6-octanoyl-L-lysine + [Fe-S] cluster scaffold protein carrying a [4Fe-4S]2+ cluster + 2 S-Adenosyl-L-methionine + 2 Reduced [2Fe-2S] ferredoxin + 8 H+ <=> Dihydrolipoylprotein + [Fe-S] cluster scaffold protein + 2 Hydrogen sulfide + 4 Fe2+ + 2 L-Methionine + 2 5'-Deoxyadenosine + 2 Oxidized [2Fe-2S] ferredoxin (R12424, EC 2.8.1.8). Catalysed by lipoyl synthase: 129883944, 129891958.

## UDP-GlcNAc biosynthesis, eukaryotes, Fru-6P => UDP-GlcNAc (module M00892, complete in this genome)
1. D-Fructose 6-phosphate <=> D-Glucosamine 6-phosphate. L-Glutamine + D-Fructose 6-phosphate <=> L-Glutamate + D-Glucosamine 6-phosphate (R00768, EC 2.6.1.16). Catalysed by glutamine---fructose-6-phosphate transaminase (isomerizing): 129887006.
2. D-Glucosamine 6-phosphate <=> N-Acetyl-D-glucosamine 6-phosphate. Acetyl-CoA + D-Glucosamine 6-phosphate <=> CoA + N-Acetyl-D-glucosamine 6-phosphate (R02058, EC 2.3.1.4). Catalysed by glucosamine-phosphate N-acetyltransferase: 129882141.
3. N-Acetyl-D-glucosamine 6-phosphate <=> N-Acetyl-alpha-D-glucosamine 1-phosphate (R08193, EC 5.4.2.3). Catalysed by phosphoacetylglucosamine mutase: 129889733.
4. N-Acetyl-alpha-D-glucosamine 1-phosphate <=> UDP-N-acetyl-alpha-D-glucosamine. UTP + N-Acetyl-alpha-D-glucosamine 1-phosphate <=> Diphosphate + UDP-N-acetyl-alpha-D-glucosamine (R00416, EC 2.7.7.23). Catalysed by UDP-N-acetylglucosamine/UDP-N-acetylgalactosamine diphosphorylase: 129872332.

## Phenylalanine biosynthesis, chorismate => arogenate => phenylalanine (module M00910, complete in this genome)
1. Chorismate <=> Prephenate (R01715, EC 5.4.99.5). Catalysed by chorismate mutase: 129874350, 129904405.
2. Prephenate <=> L-Arogenate. Oxaloacetate + L-Arogenate <=> L-Aspartate + Prephenate (R01731, EC 2.6.1.78). Catalysed by bifunctional aspartate aminotransferase and glutamate/aspartate-prephenate aminotransferase: 129902433. Alternatively: L-Arogenate + 2-Oxoglutarate <=> Prephenate + L-Glutamate (R07276, EC 2.6.1.79). Catalysed by bifunctional aspartate aminotransferase and glutamate/aspartate-prephenate aminotransferase: 129902433.
3. L-Arogenate <=> L-Phenylalanine. L-Arogenate <=> L-Phenylalanine + H2O + CO2 (R00691, EC 4.2.1.51, 4.2.1.91). Catalysed by arogenate/prephenate dehydratase: 129873836, 129900367, 129902532, 129903926.

## Proline metabolism (module M00972, complete in this genome)
1. L-Ornithine <=> L-Glutamate 5-semialdehyde. L-Ornithine + 2-Oxoglutarate <=> L-Glutamate 5-semialdehyde + L-Glutamate (R00667, EC 2.6.1.13). Catalysed by ornithine--oxo-acid transaminase: 129889038.
2. L-Glutamate 5-semialdehyde <=> (S)-1-Pyrroline-5-carboxylate. L-Glutamate 5-semialdehyde <=> (S)-1-Pyrroline-5-carboxylate + H2O (R03314). Non-enzymatic.
3. (S)-1-Pyrroline-5-carboxylate <=> L-Proline. L-Proline + NAD+ <=> (S)-1-Pyrroline-5-carboxylate + NADH + H+ (R01248, EC 1.5.1.2). Catalysed by pyrroline-5-carboxylate reductase: 129873468. Alternatively: L-Proline + NADP+ <=> (S)-1-Pyrroline-5-carboxylate + NADPH + H+ (R01251, EC 1.5.1.2). Catalysed by pyrroline-5-carboxylate reductase: 129873468.
4. L-Proline <=> (S)-1-Pyrroline-5-carboxylate. L-Proline + Quinone <=> (S)-1-Pyrroline-5-carboxylate + Hydroquinone (R01253, EC 1.5.5.2). Catalysed by proline dehydrogenase: 129873037, 129874687.

## Thiamine salvage pathway, HMP/HET => TMP (module M00899, complete in this genome)
1. 5-(2-Hydroxyethyl)-4-methylthiazole <=> 4-Methyl-5-(2-phosphooxyethyl)thiazole. ATP + 5-(2-Hydroxyethyl)-4-methylthiazole <=> ADP + 4-Methyl-5-(2-phosphooxyethyl)thiazole (R04448, EC 2.7.1.50). Catalysed by hydroxyethylthiazole kinase: 129880945.
2. New starting compound: 4-Amino-5-hydroxymethyl-2-methylpyrimidine <=> 4-Amino-2-methyl-5-(phosphooxymethyl)pyrimidine. ATP + 4-Amino-5-hydroxymethyl-2-methylpyrimidine <=> ADP + 4-Amino-2-methyl-5-(phosphooxymethyl)pyrimidine (R03471, EC 2.7.1.49). Catalysed by hydroxymethylpyrimidine kinase / phosphomethylpyrimidine kinase / thiamine-phosphate diphosphorylase: 129885859.
3. 4-Amino-2-methyl-5-(phosphooxymethyl)pyrimidine <=> 4-Amino-5-hydroxymethyl-2-methylpyrimidine diphosphate. Reaction R04509 (129885859), as in step 4 of module M00897.
4. 4-Amino-5-hydroxymethyl-2-methylpyrimidine diphosphate + 4-Methyl-5-(2-phosphooxyethyl)thiazole <=> Thiamin monophosphate. 4-Amino-5-hydroxymethyl-2-methylpyrimidine diphosphate + 4-Methyl-5-(2-phosphooxyethyl)thiazole <=> Diphosphate + Thiamin monophosphate (R03223, EC 2.5.1.3). Catalysed by hydroxymethylpyrimidine kinase / phosphomethylpyrimidine kinase / thiamine-phosphate diphosphorylase: 129885859.

## Lutein biosynthesis, plants, lycopene => lutein (module M01040, complete in this genome)
1. Lycopene <=> delta-Carotene (R06963, EC 5.5.1.18). Catalysed by lycopene epsilon-cyclase: 129870770.
2. delta-Carotene <=> alpha-Carotene (R06962, EC 5.5.1.19). Catalysed by lycopene beta-cyclase: 129870038, 129877083.
3. alpha-Carotene <=> Zeinoxanthin. alpha-Carotene + 2 Reduced ferredoxin + H+ + Oxygen <=> Zeinoxanthin + 2 Oxidized ferredoxin + H2O (R07530, EC 1.14.15.24, 1.14.-.-). Catalysed by beta-carotene 3-hydroxylase: 129896548, 129900830; beta-ring hydroxylase: 129903139.
4. Zeinoxanthin <=> Lutein. Zeinoxanthin + [Reduced NADPH---hemoprotein reductase] + Oxygen <=> Lutein + [Oxidized NADPH---hemoprotein reductase] + H2O (R07531, EC 1.14.14.158). Catalysed by carotenoid epsilon hydroxylase: 129875508.

## Xanthophyll cycle (module M01046, complete in this genome)
1. Violaxanthin <=> Antheraxanthin. Violaxanthin + Ascorbate <=> Antheraxanthin + Dehydroascorbate + H2O (R07178, EC 1.23.5.1). Catalysed by violaxanthin de-epoxidase: 129903173.
2. Antheraxanthin <=> Zeaxanthin. Antheraxanthin + Ascorbate <=> Zeaxanthin + Dehydroascorbate + H2O (R07179, EC 1.23.5.1). Catalysed by violaxanthin de-epoxidase: 129903173.
3. Zeaxanthin <=> Antheraxanthin. Zeaxanthin + 2 Reduced ferredoxin + 2 H+ + Oxygen <=> Antheraxanthin + 2 Oxidized ferredoxin + H2O (R06946, EC 1.14.15.21). Catalysed by zeaxanthin epoxidase: 129872300.
4. Antheraxanthin <=> Violaxanthin. Antheraxanthin + 2 Reduced ferredoxin + 2 H+ + Oxygen <=> Violaxanthin + 2 Oxidized ferredoxin + H2O (R06947, EC 1.14.15.21). Catalysed by zeaxanthin epoxidase: 129872300.

## Zeaxanthin biosynthesis, lycopene => beta-carotene => zeaxanthin (module M01045, complete in this genome)
1. Lycopene <=> gamma-Carotene (R05341, EC 5.5.1.19). Catalysed by lycopene beta-cyclase: 129870038, 129877083.
2. gamma-Carotene <=> beta-Carotene (R03824, EC 5.5.1.19). Catalysed by lycopene beta-cyclase: 129870038, 129877083.
3. beta-Carotene => beta-Cryptoxanthin. beta-Carotene + 2 Reduced ferredoxin + H+ + Oxygen <=> beta-Cryptoxanthin + 2 Oxidized ferredoxin + H2O (R07558, EC 1.14.15.24, 1.14.-.-). Catalysed by beta-carotene 3-hydroxylase: 129896548, 129900830; beta-ring hydroxylase: 129903139.
4. beta-Cryptoxanthin => Zeaxanthin. beta-Cryptoxanthin + 2 Reduced ferredoxin + H+ + Oxygen <=> Zeaxanthin + 2 Oxidized ferredoxin + H2O (R07559, EC 1.14.15.24, 1.14.-.-). Catalysed by beta-carotene 3-hydroxylase: 129896548, 129900830; beta-ring hydroxylase: 129903139.

## Serine biosynthesis, glycerate-3P => serine (module M00020, complete in this genome)
1. 3-Phospho-D-glycerate <=> 3-Phosphonooxypyruvate. 3-Phospho-D-glycerate + NAD+ <=> 3-Phosphonooxypyruvate + NADH + H+ (R01513, EC 1.1.1.95). Catalysed by D-3-phosphoglycerate dehydrogenase / 2-oxoglutarate reductase: 129877427, 129894234, 129894382.
2. 3-Phosphonooxypyruvate <=> O-Phospho-L-serine. O-Phospho-L-serine + 2-Oxoglutarate <=> 3-Phosphonooxypyruvate + L-Glutamate (R04173, EC 2.6.1.52). Catalysed by phosphoserine aminotransferase: 129873921.
3. O-Phospho-L-serine <=> L-Serine. O-Phospho-L-serine + H2O <=> L-Serine + Orthophosphate (R00582, EC 3.1.3.3). Catalysed by phosphoserine phosphatase: 129899637.

## GABA (gamma-Aminobutyrate) shunt (module M00027, complete in this genome)
1. L-Glutamate <=> 4-Aminobutanoate. L-Glutamate <=> 4-Aminobutanoate + CO2 (R00261, EC 4.1.1.15). Catalysed by glutamate decarboxylase: 129871095, 129880982, 129887918, 129895264, 129896341.
2. 4-Aminobutanoate <=> Succinate semialdehyde. 4-Aminobutanoate + Pyruvate <=> Succinate semialdehyde + L-Alanine (R10178, EC 2.6.1.96). Catalysed by 4-aminobutyrate---pyruvate transaminase: 129870802, 129871395, 129892374.
3. Succinate semialdehyde <=> Succinate. Succinate semialdehyde + NAD+ + H2O <=> Succinate + NADH + H+ (R00713, EC 1.2.1.24). Catalysed by succinate-semialdehyde dehydrogenase, mitochondrial: 129883184.

## Ethylene biosynthesis, methionine => ethylene (module M00368, complete in this genome)
1. L-Methionine <=> S-Adenosyl-L-methionine. Reaction R00177 (129876251, 129882037, 129883450, 129886049), as in step 1 of module M00034.
2. S-Adenosyl-L-methionine <=> 1-Aminocyclopropane-1-carboxylate. S-Adenosyl-L-methionine <=> 1-Aminocyclopropane-1-carboxylate + 5'-Methylthioadenosine (R00179, EC 4.4.1.14). Catalysed by 1-aminocyclopropane-1-carboxylate synthase: 129870815, 129873631, 129874186, 129874312, 129876549, 129896126, 129903877; 1-aminocyclopropane-1-carboxylate synthase 1/2/6: 129886523, 129888675, 129889213, 129890097, 129890098.
3. 1-Aminocyclopropane-1-carboxylate <=> Ethylene. 1-Aminocyclopropane-1-carboxylate + Ascorbate + Oxygen <=> Ethylene + Cyanide ion + Dehydroascorbate + CO2 + 2 H2O (R07214, EC 1.14.17.4). Catalysed by aminocyclopropanecarboxylate oxidase: 129871339, 129873898, 129874714, 129891940, 129892400, 129893419, 129900480, 129903426.

## C10-C20 isoprenoid biosynthesis, bacteria (module M00364, complete in this genome)
1. Dimethylallyl diphosphate + Isopentenyl diphosphate <=> Geranyl diphosphate. Dimethylallyl diphosphate + Isopentenyl diphosphate <=> Diphosphate + Geranyl diphosphate (R01658, EC 2.5.1.1). Catalysed by farnesyl diphosphate synthase: 129870593, 129876089; geranylgeranyl diphosphate synthase, type II: 129873397, 129873398, 129882085, 129892447, 129896941, 129904248; geranyl diphosphate synthase: 129885410.
2. Geranyl diphosphate + Isopentenyl diphosphate <=> trans,trans-Farnesyl diphosphate. Geranyl diphosphate + Isopentenyl diphosphate <=> Diphosphate + trans,trans-Farnesyl diphosphate (R02003, EC 2.5.1.10). Catalysed by farnesyl diphosphate synthase: 129870593, 129876089; geranylgeranyl diphosphate synthase, type II: 129873397, 129873398, 129882085, 129892447, 129896941, 129904248.
3. trans,trans-Farnesyl diphosphate + Isopentenyl diphosphate <=> Geranylgeranyl diphosphate. trans,trans-Farnesyl diphosphate + Isopentenyl diphosphate <=> Diphosphate + Geranylgeranyl diphosphate (R02061, EC 2.5.1.29). Catalysed by geranylgeranyl diphosphate synthase, type II: 129873397, 129873398, 129882085, 129892447, 129896941, 129904248.

## Inositol phosphate metabolism, Ins(1,3,4)P3 => phytate (module M00132, complete in this genome)
1. 1D-myo-Inositol 1,3,4-trisphosphate <=> 1D-myo-Inositol 1,3,4,6-tetrakisphosphate. ATP + 1D-myo-Inositol 1,3,4-trisphosphate <=> ADP + 1D-myo-Inositol 1,3,4,6-tetrakisphosphate (R03429, EC 2.7.1.159). Catalysed by inositol-1,3,4-trisphosphate 5/6-kinase / inositol-tetrakisphosphate 1-kinase: 129880588, 129888772, 129895014, 129898907, 129902600; inositol-1,3,4-trisphosphate 5/6-kinase: 129888999.
2. 1D-myo-Inositol 1,3,4,6-tetrakisphosphate <=> 1D-myo-Inositol 1,3,4,5,6-pentakisphosphate. ATP + 1D-myo-Inositol 1,3,4,6-tetrakisphosphate <=> ADP + 1D-myo-Inositol 1,3,4,5,6-pentakisphosphate (R03478, EC 2.7.1.140). Catalysed by inositol-polyphosphate multikinase: 129893835, 129896262.
3. 1D-myo-Inositol 1,3,4,5,6-pentakisphosphate <=> Phytic acid. Phytic acid + ADP <=> 1D-myo-Inositol 1,3,4,5,6-pentakisphosphate + ATP (R05202, EC 2.7.1.158). Catalysed by inositol-pentakisphosphate 2-kinase: 129904199.

## Flavonoid biosynthesis, naringenin => pelargonidin (module M00138, complete in this genome)
1. Naringenin <=> Dihydrokaempferol. Naringenin + 2-Oxoglutarate + Oxygen <=> Dihydrokaempferol + Succinate + CO2 (R02444, EC 1.14.11.9). Catalysed by naringenin 3-dioxygenase: 129872327.
2. Dihydrokaempferol <=> cis-3,4-Leucopelargonidin. cis-3,4-Leucopelargonidin + NADP+ <=> Dihydrokaempferol + NADPH + H+ (R03123, EC 1.1.1.219). Catalysed by bifunctional dihydroflavonol 4-reductase/flavanone 4-reductase: 129873385.
3. cis-3,4-Leucopelargonidin <=> Pelargonidin. cis-3,4-Leucopelargonidin + 2-Oxoglutarate + Oxygen <=> Pelargonidin + Succinate + CO2 + 2 H2O (R04276, EC 1.14.20.4). Catalysed by anthocyanidin synthase: 129889951.

## Proline biosynthesis, glutamate => proline (module M00015, complete in this genome)
1. L-Glutamate <=> L-Glutamyl 5-phosphate. ATP + L-Glutamate <=> ADP + L-Glutamyl 5-phosphate (R00239, EC 2.7.2.11). Catalysed by delta-1-pyrroline-5-carboxylate synthetase: 129889131, 129898721.
2. L-Glutamyl 5-phosphate <=> L-Glutamate 5-semialdehyde. L-Glutamate 5-semialdehyde + Orthophosphate + NADP+ <=> L-Glutamyl 5-phosphate + NADPH + H+ (R03313, EC 1.2.1.41). Catalysed by delta-1-pyrroline-5-carboxylate synthetase: 129889131, 129898721.
3. L-Glutamate 5-semialdehyde <=> (S)-1-Pyrroline-5-carboxylate. L-Glutamate 5-semialdehyde <=> (S)-1-Pyrroline-5-carboxylate + H2O (R03314). Non-enzymatic.
4. (S)-1-Pyrroline-5-carboxylate <=> L-Proline. Reaction R01251 (129873468), as in step 3 of module M00972.

## Acylglycerol degradation (module M00098, complete in this genome)
1. Triacylglycerol <=> 1,2-Diacyl-sn-glycerol. Triacylglycerol + H2O <=> 1,2-Diacyl-sn-glycerol + Fatty acid (R02250, EC 3.1.1.3). Catalysed by TAG lipase / steryl ester hydrolase / phospholipase A2 / LPA acyltransferase: 129876528, 129877889.
2. 1,2-Diacyl-sn-glycerol <=> 1-Acylglycerol. 1,2-Diacyl-sn-glycerol + H2O <=> 1-Acylglycerol + Fatty acid (R02687, EC 3.1.1.3). Catalysed by TAG lipase / steryl ester hydrolase / phospholipase A2 / LPA acyltransferase: 129876528, 129877889.
3. 1-Acylglycerol <=> Glycerol. 1-Acylglycerol + H2O <=> Glycerol + Fatty acid (R01351, EC 3.1.1.23). Catalysed by acylglycerol lipase: 129872724, 129873700, 129873823, 129894492, 129896505.

## Betaine biosynthesis, choline => betaine (module M00555, complete in this genome)
1. Choline <=> Betaine aldehyde. Choline + Oxygen + 2 Reduced ferredoxin + 2 H+ <=> Betaine aldehyde + 2 H2O + 2 Oxidized ferredoxin (R07409, EC 1.14.15.7). Catalysed by choline monooxygenase: 129891370, 129891371.
2. Betaine aldehyde <=> Betaine. Betaine aldehyde + NAD+ + H2O <=> Betaine + NADH + 2 H+ (R02565, EC 1.2.1.8). Catalysed by betaine-aldehyde dehydrogenase: 129896902, 129901183; aldehyde dehydrogenase family 7 member A1: 129894245. Alternatively: Betaine aldehyde + NADP+ + H2O <=> Betaine + NADPH + 2 H+ (R02566, EC 1.2.1.8). Catalysed by betaine-aldehyde dehydrogenase: 129896902, 129901183; aldehyde dehydrogenase family 7 member A1: 129894245.

## Assimilatory nitrate reduction, nitrate => ammonia (module M00531, complete in this genome)
1. Nitrate <=> Nitrite. Nitrite + NAD+ + H2O <=> Nitrate + NADH + H+ (R00794, EC 1.7.1.1, 1.7.1.2). Catalysed by nitrate reductase (NAD(P)H): 129902062. Alternatively: Nitrite + NADP+ + H2O <=> Nitrate + NADPH + H+ (R00796, EC 1.7.1.2, 1.7.1.3). Catalysed by nitrate reductase (NAD(P)H): 129902062.
2. Nitrite <=> Ammonia. Ammonia + 2 H2O + 6 Oxidized ferredoxin <=> Nitrite + 6 Reduced ferredoxin + 6 H+ (R00790, EC 1.7.7.1). Catalysed by ferredoxin-nitrite reductase: 129877035, 129885542.

## Pectin degradation (module M00081, complete in this genome)
1. Pectin <=> Pectate. Pectin + n H2O <=> n Methanol + Pectate (R02362, EC 3.1.1.11). Catalysed by pectinesterase: 129871705, 129872523, 129872911, 129872974, 129874886, 129875958, 129877684, 129877694, 129882958, 129882959, 129883976, 129884049, 129884481, 129884655, 129884656, 129884679, 129884890, 129884895, 129884982, 129884983, 129886697, 129891093, 129891194, 129891195, 129892564, 129895960, 129895970, 129899621, 129900699, 129901122, 129903153, 129903329, 129904629.
2. Pectate <=> Digalacturonate. Pectate + H2O <=> Digalacturonate + Pectate (R02360, EC 3.2.1.15). Catalysed by polygalacturonase: 129870550, 129870840, 129870941, 129871022, 129871324, 129871394, 129871516, 129874074, 129876806, 129884857, 129889145, 129890407, 129890440, 129890450, 129890453, 129890456, 129891240, 129896082, 129896279.
3. Digalacturonate <=> D-Galacturonate. Digalacturonate + H2O <=> 2 D-Galacturonate (R07413, EC 3.2.1.67). Catalysed by galacturan 1,4-alpha-galacturonidase: 129870324, 129870651, 129870652, 129871186, 129872457, 129872602, 129884196, 129891846, 129892595, 129892795, 129893037, 129901386.

## Phosphatidylethanolamine (PE) biosynthesis, ethanolamine => PE (module M00092, complete in this genome)
1. Ethanolamine <=> Ethanolamine phosphate. ATP + Ethanolamine <=> ADP + Ethanolamine phosphate (R01468, EC 2.7.1.82). Catalysed by ethanolamine kinase: 129889323; choline/ethanolamine kinase: 129873448, 129902279.
2. Ethanolamine phosphate <=> CDP-ethanolamine. CTP + Ethanolamine phosphate <=> Diphosphate + CDP-ethanolamine (R02038, EC 2.7.7.14). Catalysed by ethanolamine-phosphate cytidylyltransferase: 129876152, 129880688, 129891259.
3. CDP-ethanolamine <=> Phosphatidylethanolamine. CDP-ethanolamine + 1,2-Diacyl-sn-glycerol <=> CMP + Phosphatidylethanolamine (R02057, EC 2.7.8.1). Catalysed by ethanolaminephosphotransferase: 129880021.

## Arginine biosynthesis, ornithine => arginine (module M00844, complete in this genome)
1. Carbamoyl phosphate + L-Ornithine <=> L-Citrulline. Carbamoyl phosphate + L-Ornithine <=> Orthophosphate + L-Citrulline (R01398, EC 2.1.3.3). Catalysed by ornithine carbamoyltransferase: 129881167, 129903935.
2. L-Citrulline + L-Aspartate <=> N-(L-Arginino)succinate. ATP + L-Citrulline + L-Aspartate <=> AMP + Diphosphate + N-(L-Arginino)succinate (R01954, EC 6.3.4.5). Catalysed by argininosuccinate synthase: 129880089.
3. N-(L-Arginino)succinate <=> L-Arginine + Fumarate. N-(L-Arginino)succinate <=> Fumarate + L-Arginine (R01086, EC 4.3.2.1). Catalysed by argininosuccinate lyase: 129903984.

## UDP-Xyl/L-Ara biosynthesis, UDP-Glc => UDP-Xyl => UDP-L-Ala (module M00997, complete in this genome)
1. UDP-glucose <=> UDP-glucuronate. UDP-glucose + H2O + 2 NAD+ <=> UDP-glucuronate + 2 NADH + 2 H+ (R00286, EC 1.1.1.22). Catalysed by UDPglucose 6-dehydrogenase: 129872942, 129873155, 129896512, 129896951, 129901652.
2. UDP-glucuronate <=> UDP-D-xylose. UDP-glucuronate <=> UDP-D-xylose + CO2 (R01384, EC 4.1.1.35). Catalysed by UDP-glucuronate decarboxylase: 129870183, 129875939, 129881024, 129882195, 129882944, 129883735, 129887303, 129904304; UDP-apiose/xylose synthase: 129887621, 129899854, 129903011.
3. UDP-D-xylose <=> UDP-L-arabinose. UDP-L-arabinose <=> UDP-D-xylose (R01473, EC 5.1.3.5). Catalysed by UDP-arabinose 4-epimerase: 129870984, 129873161, 129874997, 129892601.

## Sulfoquinovosyldiacylglycerol (SQDG) biosynthesis, glucose-1P => SQDG (module M01048, complete in this genome)
1. D-Glucose 1-phosphate <=> UDP-glucose. Reaction R00289 (129878411, 129886875, 129896306, 129902203, 129901414), as in step 1 of module M00854.
2. UDP-glucose <=> UDP-6-sulfoquinovose. UDP-glucose + Sulfite <=> UDP-6-sulfoquinovose + H2O (R05775, EC 3.13.1.1). Catalysed by UDP-sulfoquinovose synthase: 129889235.
3. UDP-6-sulfoquinovose + 1,2-Diacyl-sn-glycerol <=> Sulfoquinovosyldiacylglycerol. UDP-6-sulfoquinovose + 1,2-Diacyl-sn-glycerol <=> Sulfoquinovosyldiacylglycerol + UDP (R06867). Catalysed by sulfoquinovosyltransferase: 129877121, 129882367.

## UDP-L-Rha biosynthesis, UDP-Glc => UDP-L-Rha (module M01021, complete in this genome)
1. UDP-glucose <=> UDP-4-dehydro-6-deoxy-D-glucose. UDP-glucose <=> UDP-4-dehydro-6-deoxy-D-glucose + H2O (R00293, EC 4.2.1.76). Catalysed by UDP-glucose 4,6-dehydratase: 129876248, 129888418, 129893336.
2. UDP-4-dehydro-6-deoxy-D-glucose <=> UDP-4-keto-rhamnose (R08704, EC 1.1.1.-, 5.1.3.-). Catalysed by 3,5-epimerase/4-reductase: 129889963.
3. UDP-4-keto-rhamnose <=> UDP-L-rhamnose. UDP-4-keto-rhamnose + NADPH + H+ <=> UDP-L-rhamnose + NADP+ (R08705, EC 1.1.1.-). Catalysed by 3,5-epimerase/4-reductase: 129889963.

## UDP-GlcA biosynthesis, myo-inositol => GlcA => UDP-GlcA (module M00994, complete in this genome)
1. myo-Inositol <=> D-Glucuronate. myo-Inositol + Oxygen <=> D-Glucuronate + H2O (R01184, EC 1.13.99.1). Catalysed by inositol oxygenase: 129870384, 129890568, 129899474, 129900302.
2. D-Glucuronate <=> D-Glucuronate 1-phosphate. ATP + D-Glucuronate <=> ADP + D-Glucuronate 1-phosphate (R01476, EC 2.7.1.43). Catalysed by glucuronokinase: 129872284.
3. D-Glucuronate 1-phosphate <=> UDP-glucuronate. UTP + D-Glucuronate 1-phosphate <=> Diphosphate + UDP-glucuronate (R01381, EC 2.7.7.64). Catalysed by UDP-sugar pyrophosphorylase: 129902203.

## Assimilatory sulfate reduction, plants, sulfate => H2S (module M00987, complete in this genome)
1. Sulfate <=> Adenylyl sulfate. ATP + Sulfate <=> Diphosphate + Adenylyl sulfate (R00529, EC 2.7.7.4). Catalysed by 3'-phosphoadenosine 5'-phosphosulfate synthase: 129883058, 129896776, 129896777.
2. Adenylyl sulfate <=> Sulfite. AMP + Sulfite + Glutathione disulfide <=> Adenylyl sulfate + 2 Glutathione (R05717, EC 1.8.4.9). Catalysed by adenylyl-sulfate reductase (glutathione): 129872912, 129873523.
3. Sulfite <=> Hydrogen sulfide. Hydrogen sulfide + 6 Oxidized ferredoxin + 3 H2O <=> Sulfite + 6 Reduced ferredoxin + 6 H+ (R00859, EC 1.8.7.1). Catalysed by sulfite reductase (ferredoxin): 129902284.

## Cysteine biosynthesis, serine => cysteine (module M00021, complete in this genome)
1. L-Serine <=> O-Acetyl-L-serine. L-Serine + Acetyl-CoA <=> O-Acetyl-L-serine + CoA (R00586, EC 2.3.1.30). Catalysed by serine O-acetyltransferase: 129870629, 129871173, 129872060, 129876330, 129891821.
2. O-Acetyl-L-serine + Hydrogen sulfide <=> L-Cysteine. O-Acetyl-L-serine + Hydrogen sulfide <=> L-Cysteine + Acetate (R00897, EC 2.5.1.47). Catalysed by cysteine synthase: 129883010, 129886286, 129886288, 129886290, 129888981, 129893253; L-3-cyanoalanine synthase/ cysteine synthase: 129877225, 129886555.

## Polyamine biosynthesis, arginine => ornithine => putrescine (module M00134, complete in this genome)
1. L-Arginine <=> L-Ornithine. L-Arginine + H2O <=> L-Ornithine + Urea (R00551, EC 3.5.3.1). Catalysed by arginase: 129886693.
2. L-Ornithine <=> Putrescine. L-Ornithine <=> Putrescine + CO2 (R00670, EC 4.1.1.17). Catalysed by ornithine decarboxylase: 129895999, 129903146.

## Glutathione biosynthesis, glutamate => glutathione (module M00118, complete in this genome)
1. L-Glutamate <=> gamma-L-Glutamyl-L-cysteine. ATP + L-Glutamate + L-Cysteine <=> ADP + Orthophosphate + gamma-L-Glutamyl-L-cysteine (R00894, EC 6.3.2.2). Catalysed by glutamate---cysteine ligase: 129890049.
2. gamma-L-Glutamyl-L-cysteine <=> Glutathione. ATP + gamma-L-Glutamyl-L-cysteine + Glycine <=> ADP + Orthophosphate + Glutathione (R00497, EC 6.3.2.3). Catalysed by glutathione synthase: 129886236.

## Sphingosine degradation (module M00100, complete in this genome)
1. Sphingosine <=> Sphingosine 1-phosphate. Sphingosine + ATP <=> Sphingosine 1-phosphate + ADP (R01926, EC 2.7.1.91). Catalysed by sphingosine kinase: 129873128, 129895749.
2. Sphingosine 1-phosphate <=> Ethanolamine phosphate. Sphingosine 1-phosphate <=> Ethanolamine phosphate + Hexadecenal (R06516, EC 4.1.2.27). Catalysed by sphinganine-1-phosphate aldolase: 129880560.

## Plastoquinone biosynthesis, homogentisate + solanesyl-PP => plastoquinol (module M00933, complete in this genome)
1. Homogentisate + all-trans-Nonaprenyl diphosphate <=> 2-Methyl-6-solanyl-1,4-benzoquinol. Homogentisate + all-trans-Nonaprenyl diphosphate <=> 2-Methyl-6-solanyl-1,4-benzoquinol + Diphosphate + CO2 (R08782, EC 2.5.1.117). Catalysed by homogentisate solanesyltransferase: 129870495.
2. 2-Methyl-6-solanyl-1,4-benzoquinol <=> Plastoquinol-9. S-Adenosyl-L-methionine + 2-Methyl-6-solanyl-1,4-benzoquinol <=> S-Adenosyl-L-homocysteine + Plastoquinol-9 (R10709, EC 2.1.1.295). Catalysed by MPBQ/MSBQ methyltransferase: 129882789, 129896253.

## UDP-L-Ara biosynthesis, L-Ala => UDP-L-Ala (module M00998, complete in this genome)
1. L-Arabinose <=> beta-L-Arabinose 1-phosphate. ATP + L-Arabinose <=> ADP + beta-L-Arabinose 1-phosphate (R01754, EC 2.7.1.46). Catalysed by L-arabinokinase: 129889481, 129891222.
2. beta-L-Arabinose 1-phosphate <=> UDP-L-arabinose. UTP + beta-L-Arabinose 1-phosphate <=> Diphosphate + UDP-L-arabinose (R03077, EC 2.7.7.64). Catalysed by UDP-sugar pyrophosphorylase: 129902203.

## GDP-L-Fuc biosynthesis, GDP-Man => GDP-L-Fuc (module M01016, complete in this genome)
1. GDP-mannose <=> GDP-4-dehydro-6-deoxy-D-mannose. GDP-mannose <=> GDP-4-dehydro-6-deoxy-D-mannose + H2O (R00888, EC 4.2.1.47). Catalysed by GDPmannose 4,6-dehydratase: 129873673, 129896958.
2. GDP-4-dehydro-6-deoxy-D-mannose <=> GDP-L-fucose. GDP-L-fucose + NADP+ <=> GDP-4-dehydro-6-deoxy-D-mannose + NADPH + H+ (R05692, EC 1.1.1.271). Catalysed by GDP-L-fucose synthase: 129891580.

## GDP-L-Fuc biosynthesis, L-Fuc => GDP-L-Fuc (module M01001, complete in this genome)
1. L-Fucose <=> L-Fucose 1-phosphate. ATP + L-Fucose <=> ADP + L-Fucose 1-phosphate (R03161, EC 2.7.1.52). Catalysed by fucokinase / fucose-1-phosphate guanylyltransferase: 129886432.
2. L-Fucose 1-phosphate <=> GDP-L-fucose. GTP + L-Fucose 1-phosphate <=> Diphosphate + GDP-L-fucose (R01951, EC 2.7.7.30). Catalysed by fucokinase / fucose-1-phosphate guanylyltransferase: 129886432.

## Fatty acid elongation in mitochondria (module M00085, partly present)
1. Acyl-CoA + Acetyl-CoA => 3-Oxoacyl-CoA. Reaction R00391. No gene is listed for this step.
2. 3-Oxoacyl-CoA => (3S)-3-Hydroxyacyl-CoA. (3S)-3-Hydroxyacyl-CoA + NAD+ <=> 3-Oxoacyl-CoA + NADH + H+ (R01778, EC 1.1.1.211). Catalysed by enoyl-CoA hydratase / long-chain 3-hydroxyacyl-CoA dehydrogenase: 129879807.
3. (3S)-3-Hydroxyacyl-CoA => trans-2,3-Dehydroacyl-CoA. (3S)-3-Hydroxyacyl-CoA <=> trans-2,3-Dehydroacyl-CoA + H2O (R02685, EC 4.2.1.17). Catalysed by enoyl-CoA hydratase / long-chain 3-hydroxyacyl-CoA dehydrogenase: 129879807.
4. trans-2,3-Dehydroacyl-CoA => Acyl-CoA. Acyl-CoA + NADP+ <=> trans-2,3-Dehydroacyl-CoA + NADPH + H+ (R07162, EC 1.3.1.38). Catalysed by mitochondrial enoyl-[acyl-carrier protein] reductase / trans-2-enoyl-CoA reductase: 129902118, 129903917, 129904362.
5. From the substrate of step 1: Butanoyl-CoA + Acetyl-CoA <=> 3-Oxohexanoyl-CoA. Reaction R01177 (129871302, 129880626, 129892212, 129882676, 129883233), as in step 24 of module M00087.
6. 3-Oxohexanoyl-CoA <=> (S)-Hydroxyhexanoyl-CoA. Reaction R04748 (129879807, 129883708, 129884977, 129889439, 129893455, 129899109, 129904956), as in step 23 of module M00087.
7. (S)-Hydroxyhexanoyl-CoA <=> trans-Hex-2-enoyl-CoA. Reaction R04749 (129887364, 129879807, 129883708, 129884977, 129889439, 129893455, 129899109, 129904956), as in step 22 of module M00087.
8. trans-Hex-2-enoyl-CoA <=> Hexanoyl-CoA. trans-Hex-2-enoyl-CoA + NADPH + H+ <=> Hexanoyl-CoA + NADP+ (R06985, EC 1.3.1.38). Catalysed by mitochondrial enoyl-[acyl-carrier protein] reductase / trans-2-enoyl-CoA reductase: 129902118, 129903917, 129904362.
9. Hexanoyl-CoA + Acetyl-CoA <=> 3-Oxooctanoyl-CoA. Reaction R04747 (129882676, 129883233), as in step 20 of module M00087.
10. 3-Oxooctanoyl-CoA <=> (S)-3-Hydroxyoctanoyl-CoA. Reaction R04745 (129879807, 129883708, 129884977, 129889439, 129893455, 129899109, 129904956), as in step 19 of module M00087.
11. (S)-3-Hydroxyoctanoyl-CoA <=> trans-Oct-2-enoyl-CoA. Reaction R04746 (129887364, 129879807, 129883708, 129884977, 129889439, 129893455, 129899109, 129904956), as in step 18 of module M00087.
12. trans-Oct-2-enoyl-CoA <=> Octanoyl-CoA. Octanoyl-CoA + NADP+ <=> trans-Oct-2-enoyl-CoA + NADPH + H+ (R03776, EC 1.3.1.38). Catalysed by mitochondrial enoyl-[acyl-carrier protein] reductase / trans-2-enoyl-CoA reductase: 129902118, 129903917, 129904362.
13. Octanoyl-CoA + Acetyl-CoA <=> 3-Oxodecanoyl-CoA. Reaction R03778 (129882676, 129883233), as in step 16 of module M00087.
14. 3-Oxodecanoyl-CoA <=> (S)-Hydroxydecanoyl-CoA. Reaction R04743 (129879807, 129883708, 129884977, 129889439, 129893455, 129899109, 129904956), as in step 15 of module M00087.
15. (S)-Hydroxydecanoyl-CoA <=> trans-Dec-2-enoyl-CoA. Reaction R04744 (129887364, 129879807, 129883708, 129884977, 129889439, 129893455, 129899109, 129904956), as in step 14 of module M00087.
16. trans-Dec-2-enoyl-CoA <=> Decanoyl-CoA. Decanoyl-CoA + NADP+ <=> trans-Dec-2-enoyl-CoA + NADPH + H+ (R04753, EC 1.3.1.38). Catalysed by mitochondrial enoyl-[acyl-carrier protein] reductase / trans-2-enoyl-CoA reductase: 129902118, 129903917, 129904362.
17. Decanoyl-CoA + Acetyl-CoA <=> 3-Oxododecanoyl-CoA. Reaction R04742 (129882676, 129883233), as in step 12 of module M00087.
18. 3-Oxododecanoyl-CoA <=> (S)-3-Hydroxydodecanoyl-CoA. Reaction R04741 (129879807, 129883708, 129884977, 129889439, 129893455, 129899109, 129904956), as in step 11 of module M00087.
